E. lenta ATCC 25559 (complicatedZ/CGP): Amino sugar and nucleotide sugar metabolism
Organism: an organism or community that the file does not name
12 reactions and 14 genes.
The model file names no subsystems; reactions are grouped by the subsystem or pathway that their identifiers have in BiGG, VMH, KEGG or MetaCyc, so a group may be only a fragment of its pathway.

1. N-Acetyl-D-glucosamine-6-phosphate amidohydrolase, EC 3.5.1.25
   H2O + N-Acetyl-D-glucosamine 6-phosphate <=> Acetate + D-Glucosamine phosphate  (cytosol)
   Genes: BGFGDJBK_02765

2. D-glucosamine-6-phosphate aminohydrolase (ketol isomerizing), EC 3.5.99.6
   H2O + D-Glucosamine phosphate => NH3 + D-fructose-6-phosphate  (cytosol)
   Genes: BGFGDJBK_02766

3. D-Glucosamine 1-phosphate 1,6-phosphomutase, EC 5.4.2.10
   D-Glucosamine1-phosphate <=> D-Glucosamine phosphate  (cytosol)
   Genes: BGFGDJBK_02614 or BGFGDJBK_01534

4. N-Acetyl-D-glucosamine 6-phosphate 2-epimerase, EC 5.1.3.9
   N-Acetyl-D-glucosamine 6-phosphate <=> N-Acetylmannosamine 6-phosphate  (cytosol)
   Genes: BGFGDJBK_02763

5. UDP-N-acetylmuramate:NADP+ oxidoreductase, EC 1.1.1.158, 1.3.1.98
   NADP + UDP-MurNAc <=> NADPH + H+ + UDP-N-acetylglucosamine enolpyruvate  (cytosol)
   Genes: BGFGDJBK_02700 or BGFGDJBK_01237

6. Acetyl-CoA:D-glucosamine-1-phosphate N-acetyltransferase, EC 2.3.1.157
   Acetyl-CoA + D-Glucosamine1-phosphate => CoA + H+ + N-Acetyl-D-glucosamine1-phosphate  (cytosol)
   Genes: BGFGDJBK_00934 and BGFGDJBK_00934

7. UTP:N-acetyl-alpha-D-glucosamine-1-phosphate uridylyltransferase, EC 2.7.7.23
   UTP + N-Acetyl-D-glucosamine1-phosphate => PPi + UDP-N-acetylglucosamine  (cytosol)
   Genes: BGFGDJBK_00934 and BGFGDJBK_00934

8. UDP-N-acetyl-D-glucosamine 2-epimerase, EC 3.2.1.183, 5.1.3.14
   H2O + UDP-N-acetylglucosamine => UDP + N-Acetyl-D-mannosamine  (cytosol)
   Genes: BGFGDJBK_00085 or BGFGDJBK_01478

9. phosphoenolpyruvate:N-acetyl-D-mannosamine C-(1-carboxyvinyl)transferase (phosphate-hydrolysing, 2-carboxy-2-oxoethyl-forming), EC 2.5.1.56, 4.1.3.19
   H2O + Phosphoenolpyruvate + N-Acetyl-D-mannosamine => Phosphate + Neu5Ac  (cytosol)
   Genes: BGFGDJBK_01493 or BGFGDJBK_02897

10. UDP-N-acetyl-D-glucosamine 2-epimerase, EC 5.1.3.14
   UDP-N-acetylglucosamine <=> UDP-N-acetyl-D-mannosamine  (cytosol)
   Genes: BGFGDJBK_00085 or BGFGDJBK_01478

11. Phosphoenolpyruvate:UDP-N-acetyl-D-glucosamine 1-carboxyvinyl-transferase, EC 2.5.1.7
   UDP-N-acetylglucosamine + Phosphoenolpyruvate => Phosphate + UDP-N-acetylglucosamine enolpyruvate  (cytosol)
   Genes: BGFGDJBK_01386

12. UDP-N-acetyl-D-glucosamine:NAD+ 6-oxidoreductase, EC 1.1.1.136
   H2O + 2 NAD + UDP-N-acetylglucosamine <=> 2 NADH + 3 H+ + UDP-N-acetyl-D-glucosaminouronate  (cytosol)
   Genes: BGFGDJBK_02111